One subsystem of AGORA2 Salmonella enterica subsp enterica serovar Agona str 38 O 03, a genome-scale metabolic model of Salmonella enterica subsp enterica serovar Agona str 38 O 03, version 2.01: 12 reactions and 18 genes.

- D-Glutamate <=> 5-Oxo-D-proline + H2O in the cytosol. D-Glutamate hydro-lyase (cyclizing), encoded by SA38_RS18470.
- D-Glutamate <=> L-glutamate in the cytosol. glutamate racemase (EC 5.1.1.3), encoded by 1265621.3.3529.peg.
- 2-Oxoglutarate + L-alanine <=> L-glutamate + Pyruvate in the cytosol. L-Alanine Transaminase (EC 2.6.1.2), encoded by 1265621.3.264.peg.
- ATP + L-glutamate + H+ <=> ADP + L-Glutamyl 1-phosphate in the cytosol. ATP:L-glutamate 1-phosphotransferase, encoded by WP_000111274.1 or SA38_RS09805.
- ATP + L-glutamate + Ammonium => ADP + L-glutamine + H+ + phosphate in the cytosol. Glutamine Synthetase (EC 6.3.1.2), encoded by 1265621.3.2232_18.peg.
- L-glutamine + H2O => L-glutamate + Ammonium in the cytosol. glutaminase (EC 1.4.1.13, 1.4.7.1, 3.5.1.2, 3.5.1.38, 4.3.3.6, 6.3.4.2, 6.3.5.2, 6.3.5.4, 6.3.5.5), encoded by 1265621.3.1723.peg.
- L-glutamate + H+ => 4-Aminobutanoate + CO2 in the cytosol. Glutamate Decarboxylase (EC 4.1.1.15), encoded by WP_001278580.1 or WP_000978690.1.
- 4-Aminobutanoate + 2-Oxoglutarate => L-glutamate + Succinic semialdehyde in the cytosol. 4-aminobutyrate transaminase (EC 2.6.1.19), encoded by SA38_RS07780.
- 2 L-glutamate + NADP+ <=> 2-Oxoglutarate + L-glutamine + H+ + NADPH in the cytosol. L-Glutamate:NADP+ oxidoreductase (transaminating) (EC 1.4.1.13), encoded by SA38_RS12330 and (SA38_RS18525 or SA38_RS12325 or SA38_RS21760).
- 2-Oxoglutarate + L-glutamine + H+ + NADH => 2 L-glutamate + NAD+ in the cytosol. glutamate synthase (NADH2) (EC 1.4.1.13), encoded by 1265621.3.1176_2.peg or 1265621.3.1177_1.peg or 1265621.3.3260_2.peg.
- 1-Pyrroline-5-carboxylate + 2 H2O + NAD+ => L-glutamate + H+ + NADH in the cytosol. 1-pyrroline-5-carboxylate dehydrogenase (EC 1.5.1.12), encoded by SA38_RS17240.
- L-Glutamate 5-semialdehyde + H2O + NAD+ => L-glutamate + 2 H+ + NADH in the cytosol. 1-pyrroline-5-carboxylate dehydrogenase (EC 1.5.1.12), encoded by SA38_RS17240.

Genes: SA38_RS07780, 1265621.3.264.peg, WP_000111274.1, SA38_RS09805, 1265621.3.2232_18.peg, WP_001278580.1, WP_000978690.1, SA38_RS18470, 1265621.3.1723.peg, SA38_RS12330, SA38_RS18525, SA38_RS12325, SA38_RS21760, 1265621.3.3529.peg, 1265621.3.1176_2.peg, 1265621.3.1177_1.peg, 1265621.3.3260_2.peg, SA38_RS17240

Subsystem: Glutamate metabolism